Metabolic pathways - Luteibacter flocculans (part 2 of 7)
KEGG pathway lfl01100
Organism: Luteibacter flocculans (Prokaryotes > Bacteria > other Gammaproteobacteria > Luteibacter)
Projected from a reference pathway through KEGG orthologs, so not all of it need apply to this organism.

Histidine biosynthesis, PRPP => histidine (module M00026, complete in this genome):
(5) N-(5'-Phospho-D-1'-ribulosylformimino)-5-amino-1-(5''-phospho-D-ribosyl)-4-imidazolecarboxamide <=> D-erythro-1-(Imidazol-4-yl)glycerol 3-phosphate. N-(5'-Phospho-D-1'-ribulosylformimino)-5-amino-1-(5''-phospho-D-ribosyl)-4-imidazolecarboxamide + L-Glutamine <=> D-erythro-1-(Imidazol-4-yl)glycerol 3-phosphate + 1-(5'-Phosphoribosyl)-5-amino-4-imidazolecarboxamide + L-Glutamate (R04558, EC 4.3.2.10). Catalysed by imidazole glycerol-phosphate synthase subunit HisF: hisF (IM816_05485); imidazole glycerol-phosphate synthase subunit HisH: hisH (IM816_05475).
(6) D-erythro-1-(Imidazol-4-yl)glycerol 3-phosphate <=> 3-(Imidazol-4-yl)-2-oxopropyl phosphate. D-erythro-1-(Imidazol-4-yl)glycerol 3-phosphate <=> 3-(Imidazol-4-yl)-2-oxopropyl phosphate + H2O (R03457, EC 4.2.1.19). Catalysed by imidazoleglycerol-phosphate dehydratase / histidinol-phosphatase: hisB (IM816_05470).
(7) 3-(Imidazol-4-yl)-2-oxopropyl phosphate <=> L-Histidinol phosphate. L-Histidinol phosphate + 2-Oxoglutarate <=> 3-(Imidazol-4-yl)-2-oxopropyl phosphate + L-Glutamate (R03243, EC 2.6.1.9). Catalysed by histidinol-phosphate aminotransferase: hisC (IM816_05465), IM816_05590.
(8) L-Histidinol phosphate <=> L-Histidinol. L-Histidinol phosphate + H2O <=> L-Histidinol + Orthophosphate (R03013, EC 3.1.3.15). Catalysed by imidazoleglycerol-phosphate dehydratase / histidinol-phosphatase: hisB; histidinol-phosphatase: IM816_03410, hisN (IM816_06690).
(9) L-Histidinol <=> L-Histidinal. L-Histidinol + NAD+ <=> L-Histidinal + NADH + H+ (R03012, EC 1.1.1.23). Catalysed by histidinol dehydrogenase: hisD (IM816_05460).
(10) L-Histidinal <=> L-Histidine. L-Histidinal + H2O + NAD+ <=> L-Histidine + NADH + H+ (R01163, EC 1.1.1.23). Catalysed by histidinol dehydrogenase: hisD.

Glycolysis (Embden-Meyerhof pathway), glucose => pyruvate (module M00001, complete in this genome):
(1) alpha-D-Glucose <=> alpha-D-Glucose 6-phosphate. ATP + alpha-D-Glucose <=> ADP + alpha-D-Glucose 6-phosphate (R01786, EC 2.7.1.2). Catalysed by glucokinase: glk (IM816_00485), IM816_04385, glk (IM816_17025).
(2) alpha-D-Glucose 6-phosphate <=> D-Fructose 6-phosphate. Reaction R13199 (pgi), as in step 9 of module M00004.
(3) D-Fructose 6-phosphate <=> D-Fructose 1,6-bisphosphate. ATP + D-Fructose 6-phosphate <=> ADP + D-Fructose 1,6-bisphosphate (R00756, EC 2.7.1.11). Catalysed by ATP-dependent phosphofructokinase / diphosphate-dependent phosphofructokinase: IM816_15905.
(4) D-Fructose 1,6-bisphosphate <=> Glycerone phosphate + D-Glyceraldehyde 3-phosphate (R01068, EC 4.1.2.13). Catalysed by fructose-bisphosphate aldolase, class I: IM816_14620.
(5) Glycerone phosphate <=> D-Glyceraldehyde 3-phosphate. D-Glyceraldehyde 3-phosphate <=> Glycerone phosphate (R01015, EC 5.3.1.1). Catalysed by triosephosphate isomerase (TIM): IM816_07145.
(6) D-Glyceraldehyde 3-phosphate <=> 3-Phospho-D-glyceroyl phosphate. D-Glyceraldehyde 3-phosphate + Orthophosphate + NAD+ <=> 3-Phospho-D-glyceroyl phosphate + NADH + H+ (R01061, EC 1.2.1.12). Catalysed by glyceraldehyde 3-phosphate dehydrogenase (phosphorylating): gap (IM816_14640).
(7) 3-Phospho-D-glyceroyl phosphate <=> 3-Phospho-D-glycerate. ATP + 3-Phospho-D-glycerate <=> ADP + 3-Phospho-D-glyceroyl phosphate (R01512, EC 2.7.2.3). Catalysed by phosphoglycerate kinase: IM816_14580.
(8) 3-Phospho-D-glycerate <=> 2-Phospho-D-glycerate. 2-Phospho-D-glycerate <=> 3-Phospho-D-glycerate (R01518, EC 5.4.2.11). Catalysed by 2,3-bisphosphoglycerate-dependent phosphoglycerate mutase: gpmA (IM816_17380).
(9) 2-Phospho-D-glycerate <=> Phosphoenolpyruvate. 2-Phospho-D-glycerate <=> Phosphoenolpyruvate + H2O (R00658, EC 4.2.1.11). Catalysed by enolase 1/2/3: eno (IM816_11580).
(10) Phosphoenolpyruvate <=> Pyruvate. ATP + Pyruvate <=> ADP + Phosphoenolpyruvate (R00200, EC 2.7.1.40). Catalysed by pyruvate kinase: pyk (IM816_14630).

Lysine biosynthesis, succinyl-DAP pathway, aspartate => lysine (module M00016, complete in this genome):
(1) L-Aspartate <=> 4-Phospho-L-aspartate. ATP + L-Aspartate <=> ADP + 4-Phospho-L-aspartate (R00480, EC 2.7.2.4). Catalysed by bifunctional diaminopimelate decarboxylase / aspartate kinase: IM816_03470.
(2) 4-Phospho-L-aspartate <=> L-Aspartate 4-semialdehyde. L-Aspartate 4-semialdehyde + Orthophosphate + NADP+ <=> 4-Phospho-L-aspartate + NADPH + H+ (R02291, EC 1.2.1.11). Catalysed by aspartate-semialdehyde dehydrogenase: IM816_06725.
(3) L-Aspartate 4-semialdehyde <=> (2S,4S)-4-Hydroxy-2,3,4,5-tetrahydrodipicolinate. L-Aspartate 4-semialdehyde + Pyruvate <=> (2S,4S)-4-Hydroxy-2,3,4,5-tetrahydrodipicolinate + H2O (R10147, EC 4.3.3.7). Catalysed by 4-hydroxy-tetrahydrodipicolinate synthase: IM816_11690.
(4) (2S,4S)-4-Hydroxy-2,3,4,5-tetrahydrodipicolinate <=> 2,3,4,5-Tetrahydrodipicolinate. 2,3,4,5-Tetrahydrodipicolinate + NAD+ + H2O <=> (2S,4S)-4-Hydroxy-2,3,4,5-tetrahydrodipicolinate + NADH + H+ (R04198, EC 1.17.1.8). Catalysed by 4-hydroxy-tetrahydrodipicolinate reductase: IM816_10450. Alternatively: 2,3,4,5-Tetrahydrodipicolinate + NADP+ + H2O <=> (2S,4S)-4-Hydroxy-2,3,4,5-tetrahydrodipicolinate + NADPH + H+ (R04199, EC 1.17.1.8). Catalysed by 4-hydroxy-tetrahydrodipicolinate reductase: IM816_10450.
(5) 2,3,4,5-Tetrahydrodipicolinate <=> N-Succinyl-2-L-amino-6-oxoheptanedioate. Succinyl-CoA + 2,3,4,5-Tetrahydrodipicolinate + H2O <=> CoA + N-Succinyl-2-L-amino-6-oxoheptanedioate (R04365, EC 2.3.1.117). Catalysed by 2,3,4,5-tetrahydropyridine-2,6-dicarboxylate N-succinyltransferase: dapD (IM816_13650).
(6) N-Succinyl-2-L-amino-6-oxoheptanedioate <=> N-Succinyl-LL-2,6-diaminoheptanedioate. N-Succinyl-LL-2,6-diaminoheptanedioate + 2-Oxoglutarate <=> N-Succinyl-2-L-amino-6-oxoheptanedioate + L-Glutamate (R04475, EC 2.6.1.17). Catalysed by acetylornithine/N-succinyldiaminopimelate aminotransferase: IM816_15875.
(7) N-Succinyl-LL-2,6-diaminoheptanedioate <=> LL-2,6-Diaminoheptanedioate. N-Succinyl-LL-2,6-diaminoheptanedioate + H2O <=> Succinate + LL-2,6-Diaminoheptanedioate (R02734, EC 3.5.1.18). Catalysed by succinyl-diaminopimelate desuccinylase: dapE (IM816_13640).
(8) LL-2,6-Diaminoheptanedioate <=> meso-2,6-Diaminoheptanedioate (R02735, EC 5.1.1.7). Catalysed by diaminopimelate epimerase: IM816_00120.
(9) meso-2,6-Diaminoheptanedioate <=> L-Lysine. meso-2,6-Diaminoheptanedioate <=> L-Lysine + CO2 (R00451, EC 4.1.1.20). Catalysed by bifunctional diaminopimelate decarboxylase / aspartate kinase: IM816_03470.

Cobalamin biosynthesis, cobyrinate a,c-diamide => cobalamin (module M00122, complete in this genome):
(1) Cob(II)yrinate a,c diamide <=> Adenosyl cobyrinate a,c diamide. 2 ATP + 2 Cob(II)yrinate a,c diamide + [Reduced NADPH---hemoprotein reductase] <=> 2 Triphosphate + 2 Adenosyl cobyrinate a,c diamide + [Oxidized NADPH---hemoprotein reductase] (R12184, EC 2.5.1.17). Catalysed by cob(I)alamin adenosyltransferase: IM816_15180; cob(I)alamin adenosyltransferase: cobO (IM816_01515).
(2) Adenosyl cobyrinate a,c diamide <=> Adenosyl cobyrinate hexaamide. Adenosyl cobyrinate a,c diamide + 4 L-Glutamine + 4 ATP + 4 H2O <=> Adenosyl cobyrinate hexaamide + 4 L-Glutamate + 4 Orthophosphate + 4 ADP (R05225, EC 6.3.5.10). Catalysed by adenosylcobyric acid synthase: IM816_01535.
(3) Adenosyl cobyrinate hexaamide <=> Adenosyl cobinamide. ATP + Adenosyl cobyrinate hexaamide + (R)-1-Aminopropan-2-ol <=> ADP + Orthophosphate + Adenosyl cobinamide (R07302, EC 6.3.1.10). Catalysed by cobalamin biosynthesis protein CobC: IM816_01530; adenosylcobinamide-phosphate synthase: IM816_01525.
(4) Adenosyl cobinamide <=> Adenosyl cobinamide phosphate. Adenosyl cobinamide + ATP <=> Adenosyl cobinamide phosphate + ADP (R05221, EC 2.7.1.156). Catalysed by adenosylcobinamide kinase / adenosylcobinamide-phosphate guanylyltransferase: cobU (IM816_01540). Alternatively: Adenosyl cobinamide + GTP <=> Adenosyl cobinamide phosphate + GDP (R06558, EC 2.7.1.156). Catalysed by adenosylcobinamide kinase / adenosylcobinamide-phosphate guanylyltransferase: cobU.
- Alternative to steps 3-4: Adenosyl cobyrinate hexaamide <=> Adenosyl cobinamide phosphate. Adenosyl cobyrinate hexaamide + D-1-Aminopropan-2-ol O-phosphate + ATP <=> Adenosyl cobinamide phosphate + ADP + Orthophosphate (R06529, EC 6.3.1.10). Catalysed by cobalamin biosynthesis protein CobC: IM816_01530; adenosylcobinamide-phosphate synthase: IM816_01525.
(5) Adenosyl cobinamide phosphate <=> Adenosine-GDP-cobinamide. Adenosyl cobinamide phosphate + GTP <=> Adenosine-GDP-cobinamide + Diphosphate (R05222, EC 2.7.7.62). Catalysed by adenosylcobinamide kinase / adenosylcobinamide-phosphate guanylyltransferase: cobU.
(6) New starting compound: Dimethylbenzimidazole <=> N1-(5-Phospho-alpha-D-ribosyl)-5,6-dimethylbenzimidazole. Nicotinate D-ribonucleotide + Dimethylbenzimidazole <=> Nicotinate + N1-(5-Phospho-alpha-D-ribosyl)-5,6-dimethylbenzimidazole + H+ (R04148, EC 2.4.2.21). Catalysed by nicotinate-nucleotide--dimethylbenzimidazole phosphoribosyltransferase: cobT (IM816_01545).
(7) N1-(5-Phospho-alpha-D-ribosyl)-5,6-dimethylbenzimidazole <=> alpha-Ribazole. N1-(5-Phospho-alpha-D-ribosyl)-5,6-dimethylbenzimidazole + H2O <=> alpha-Ribazole + Orthophosphate (R04594, EC 3.1.3.73). Catalysed by alpha-ribazole phosphatase: IM816_01550.
(8) Adenosine-GDP-cobinamide + alpha-Ribazole <=> Cobamide coenzyme. Cobamide coenzyme + GMP <=> Adenosine-GDP-cobinamide + alpha-Ribazole (R05223, EC 2.7.8.26). Catalysed by adenosylcobinamide-GDP ribazoletransferase: IM816_01555.

Riboflavin biosynthesis, plants and bacteria, GTP => riboflavin/FMN/FAD (module M00125, complete in this genome):
(1) GTP <=> 2,5-Diamino-6-(5-phospho-D-ribosylamino)pyrimidin-4(3H)-one. GTP + 4 H2O <=> Formate + 2,5-Diamino-6-(5-phospho-D-ribosylamino)pyrimidin-4(3H)-one + 2 Orthophosphate (R00425, EC 3.5.4.25). Catalysed by 3,4-dihydroxy 2-butanone 4-phosphate synthase / GTP cyclohydrolase II: ribB (IM816_03355).
(2) 2,5-Diamino-6-(5-phospho-D-ribosylamino)pyrimidin-4(3H)-one <=> 5-Amino-6-(5'-phosphoribosylamino)uracil. 2,5-Diamino-6-(5-phospho-D-ribosylamino)pyrimidin-4(3H)-one + H2O <=> 5-Amino-6-(5'-phosphoribosylamino)uracil + Ammonia (R03459, EC 3.5.4.26). Catalysed by diaminohydroxyphosphoribosylaminopyrimidine deaminase / 5-amino-6-(5-phosphoribosylamino)uracil reductase: ribD (IM816_03340).
(3) 5-Amino-6-(5'-phosphoribosylamino)uracil <=> 5-Amino-6-(5'-phospho-D-ribitylamino)uracil. 5-Amino-6-(5'-phospho-D-ribitylamino)uracil + NADP+ <=> 5-Amino-6-(5'-phosphoribosylamino)uracil + NADPH + H+ (R03458, EC 1.1.1.193). Catalysed by diaminohydroxyphosphoribosylaminopyrimidine deaminase / 5-amino-6-(5-phosphoribosylamino)uracil reductase: ribD.
(4) 5-Amino-6-(5'-phospho-D-ribitylamino)uracil <=> 5-Amino-6-(1-D-ribitylamino)uracil. 5-Amino-6-(5'-phospho-D-ribitylamino)uracil + H2O <=> 5-Amino-6-(1-D-ribitylamino)uracil + Orthophosphate (R07280, EC 3.1.3.104). Catalysed by FMN hydrolase / 5-amino-6-(5-phospho-D-ribitylamino)uracil phosphatase: IM816_02500.
(5) New starting compound: D-Ribulose 5-phosphate <=> L-3,4-Dihydroxybutan-2-one 4-phosphate. D-Ribulose 5-phosphate <=> L-3,4-Dihydroxybutan-2-one 4-phosphate + Formate (R07281, EC 4.1.99.12). Catalysed by 3,4-dihydroxy 2-butanone 4-phosphate synthase / GTP cyclohydrolase II: ribB.
(6) 5-Amino-6-(1-D-ribitylamino)uracil + L-3,4-Dihydroxybutan-2-one 4-phosphate <=> 6,7-Dimethyl-8-(D-ribityl)lumazine. 5-Amino-6-(1-D-ribitylamino)uracil + L-3,4-Dihydroxybutan-2-one 4-phosphate <=> 6,7-Dimethyl-8-(D-ribityl)lumazine + 2 H2O + Orthophosphate (R04457, EC 2.5.1.78). Catalysed by 6,7-dimethyl-8-ribityllumazine synthase: ribE (IM816_03365).
(7) 6,7-Dimethyl-8-(D-ribityl)lumazine <=> Riboflavin. 2 6,7-Dimethyl-8-(D-ribityl)lumazine <=> Riboflavin + 5-Amino-6-(1-D-ribitylamino)uracil (R00066, EC 2.5.1.9). Catalysed by riboflavin synthase: IM816_03350.
(8) Riboflavin <=> FMN. ATP + Riboflavin <=> ADP + FMN (R00549, EC 2.7.1.26). Catalysed by riboflavin kinase / FMN adenylyltransferase: IM816_12735.
(9) FMN <=> FAD. ATP + FMN <=> Diphosphate + FAD (R00161, EC 2.7.7.2). Catalysed by riboflavin kinase / FMN adenylyltransferase: IM816_12735.

Methionine salvage pathway (module M00034, complete in this genome):
(1) L-Methionine <=> S-Adenosyl-L-methionine. Orthophosphate + Diphosphate + S-Adenosyl-L-methionine <=> ATP + L-Methionine + H2O (R00177, EC 2.5.1.6). Catalysed by S-adenosylmethionine synthetase: IM816_15565.
(2) S-Adenosyl-L-methionine <=> S-Adenosylmethioninamine. S-Adenosyl-L-methionine + H+ <=> S-Adenosylmethioninamine + CO2 (R00178, EC 4.1.1.50). Catalysed by S-adenosylmethionine decarboxylase: speD (IM816_16565).
(3) S-Adenosylmethioninamine <=> 5'-Methylthioadenosine. S-Adenosylmethioninamine + Putrescine <=> 5'-Methylthioadenosine + Spermidine (R01920, EC 2.5.1.16). Catalysed by spermidine synthase: speE (IM816_00845).
(4) 5'-Methylthioadenosine <=> 5-Methylthio-D-ribose. Reaction R01401. No gene is listed for this step.
(5) 5-Methylthio-D-ribose <=> S-Methyl-5-thio-D-ribose 1-phosphate. Reaction R04143. No gene is listed for this step.
- Alternative to steps 4-5: 5'-Methylthioadenosine <=> S-Methyl-5-thio-D-ribose 1-phosphate. 5'-Methylthioadenosine + Orthophosphate <=> Adenine + S-Methyl-5-thio-D-ribose 1-phosphate (R01402, EC 2.4.2.28). Catalysed by purine-nucleoside/S-methyl-5'-thioadenosine phosphorylase / adenosine deaminase: pgeF (IM816_02915).
(6) S-Methyl-5-thio-D-ribose 1-phosphate <=> S-Methyl-5-thio-D-ribulose 1-phosphate (R04420, EC 5.3.1.23). Catalysed by methylthioribose-1-phosphate isomerase: mtnA (IM816_10845).
(7) S-Methyl-5-thio-D-ribulose 1-phosphate <=> 2,3-Diketo-5-methylthiopentyl-1-phosphate. S-Methyl-5-thio-D-ribulose 1-phosphate <=> 2,3-Diketo-5-methylthiopentyl-1-phosphate + H2O (R07392, EC 4.2.1.109). Catalysed by methylthioribulose-1-phosphate dehydratase: IM816_09700.
(8) 2,3-Diketo-5-methylthiopentyl-1-phosphate <=> 2-Hydroxy-3-keto-5-methylthiopentenyl-1-phosphate. Reaction R07393. No gene is listed for this step.
(9) 2-Hydroxy-3-keto-5-methylthiopentenyl-1-phosphate <=> 1,2-Dihydroxy-5-(methylthio)pent-1-en-3-one. Reaction R07394. No gene is listed for this step.
- Alternative to steps 8-9: 2,3-Diketo-5-methylthiopentyl-1-phosphate <=> 1,2-Dihydroxy-5-(methylthio)pent-1-en-3-one. 2,3-Diketo-5-methylthiopentyl-1-phosphate + H2O <=> 1,2-Dihydroxy-5-(methylthio)pent-1-en-3-one + Orthophosphate (R07395, EC 3.1.3.77). Catalysed by enolase-phosphatase E1: mtnC (IM816_09740).
(10) 1,2-Dihydroxy-5-(methylthio)pent-1-en-3-one <=> 4-Methylthio-2-oxobutanoic acid. 1,2-Dihydroxy-5-(methylthio)pent-1-en-3-one + Oxygen <=> 4-Methylthio-2-oxobutanoic acid + Formate (R07364, EC 1.13.11.54). Catalysed by 1,2-dihydroxy-3-keto-5-methylthiopentene dioxygenase: IM816_09705.
(11) 4-Methylthio-2-oxobutanoic acid <=> L-Methionine. 4-Methylthio-2-oxobutanoic acid + L-Glutamate <=> L-Methionine + 2-Oxoglutarate (R07396, EC 2.6.1.57). Catalysed by aromatic-amino-acid transaminase: IM816_17180.

Leucine degradation, leucine => acetoacetate + acetyl-CoA (module M00036, complete in this genome):
(1) L-Leucine <=> 4-Methyl-2-oxopentanoate. L-Leucine + 2-Oxoglutarate <=> 4-Methyl-2-oxopentanoate + L-Glutamate (R01090, EC 2.6.1.42). Catalysed by branched-chain amino acid aminotransferase: IM816_01165, IM816_15645.
(2) 4-Methyl-2-oxopentanoate + Enzyme N6-(lipoyl)lysine => [Dihydrolipoyllysine-residue (2-methylpropanoyl)transferase] S-(3-methylbutanoyl)dihydrolipoyllysine. 4-Methyl-2-oxopentanoate + Thiamin diphosphate <=> 3-Methyl-1-hydroxybutyl-ThPP + CO2 (R07601, EC 1.2.4.4). Catalysed by 2-oxoisovalerate dehydrogenase E1 component subunit alpha: pdhA (IM816_14685); 2-oxoisovalerate dehydrogenase E1 component subunit beta: IM816_14690; 2-oxoisovalerate dehydrogenase E1 component: IM816_12570. Then: 3-Methyl-1-hydroxybutyl-ThPP + Enzyme N6-(lipoyl)lysine <=> [Dihydrolipoyllysine-residue (2-methylpropanoyl)transferase] S-(3-methylbutanoyl)dihydrolipoyllysine + Thiamin diphosphate (R07602, EC 1.2.4.4). Catalysed by 2-oxoisovalerate dehydrogenase E1 component subunit alpha: pdhA; 2-oxoisovalerate dehydrogenase E1 component subunit beta: IM816_14690; 2-oxoisovalerate dehydrogenase E1 component: IM816_12570.
(3) [Dihydrolipoyllysine-residue (2-methylpropanoyl)transferase] S-(3-methylbutanoyl)dihydrolipoyllysine <=> 3-Methylbutanoyl-CoA + Enzyme N6-(dihydrolipoyl)lysine. 3-Methylbutanoyl-CoA + Enzyme N6-(dihydrolipoyl)lysine <=> CoA + [Dihydrolipoyllysine-residue (2-methylpropanoyl)transferase] S-(3-methylbutanoyl)dihydrolipoyllysine (R04097, EC 2.3.1.168). Catalysed by 2-oxoisovalerate dehydrogenase E2 component (dihydrolipoyl transacylase): IM816_14695.
(4) Enzyme N6-(dihydrolipoyl)lysine <=> Enzyme N6-(lipoyl)lysine. Reaction R07618 (lpdA), as in step 6 of module M00009.
(5) From the product of step 3: 3-Methylbutanoyl-CoA <=> 3-Methylcrotonyl-CoA. 3-Methylbutanoyl-CoA + FAD <=> 3-Methylcrotonyl-CoA + FADH2 (R04095, EC 1.3.8.4). Catalysed by isovaleryl-CoA dehydrogenase: IM816_12430.
(6) 3-Methylcrotonyl-CoA <=> 3-Methylglutaconyl-CoA. ATP + 3-Methylcrotonyl-CoA + HCO3- <=> ADP + Orthophosphate + 3-Methylglutaconyl-CoA (R04138, EC 6.4.1.4). Catalysed by 3-methylcrotonyl-CoA carboxylase alpha subunit: IM816_11845; 3-methylcrotonyl-CoA carboxylase beta subunit: IM816_12450.
(7) 3-Methylglutaconyl-CoA <=> (S)-3-Hydroxy-3-methylglutaryl-CoA. (S)-3-Hydroxy-3-methylglutaryl-CoA <=> 3-Methylglutaconyl-CoA + H2O (R02085, EC 4.2.1.18). Catalysed by methylglutaconyl-CoA hydratase: IM816_07840.
(8) (S)-3-Hydroxy-3-methylglutaryl-CoA <=> Acetoacetate. (S)-3-Hydroxy-3-methylglutaryl-CoA <=> Acetyl-CoA + Acetoacetate (R01360, EC 4.1.3.4). Catalysed by hydroxymethylglutaryl-CoA lyase: IM816_11850.

Gluconeogenesis, oxaloacetate => fructose-6P (module M00003, complete in this genome):
(1) Oxaloacetate <=> Phosphoenolpyruvate. GTP + Oxaloacetate <=> GDP + Phosphoenolpyruvate + CO2 (R00431, EC 4.1.1.32). Catalysed by phosphoenolpyruvate carboxykinase (GTP): IM816_14295. Alternatively: ITP + Oxaloacetate <=> IDP + Phosphoenolpyruvate + CO2 (R00726, EC 4.1.1.32). Catalysed by phosphoenolpyruvate carboxykinase (GTP): IM816_14295.
(2) Phosphoenolpyruvate <=> 2-Phospho-D-glycerate. Reaction R00658 (eno), as in step 9 of module M00001.
(3) 2-Phospho-D-glycerate <=> 3-Phospho-D-glycerate. Reaction R01518 (gpmA), as in step 8 of module M00001.
(4) 3-Phospho-D-glycerate <=> 3-Phospho-D-glyceroyl phosphate. Reaction R01512 (IM816_14580), as in step 7 of module M00001.
(5) 3-Phospho-D-glyceroyl phosphate <=> D-Glyceraldehyde 3-phosphate. Reaction R01061 (gap), as in step 6 of module M00001.
(6) D-Glyceraldehyde 3-phosphate <=> Glycerone phosphate. Reaction R01015 (IM816_07145), as in step 5 of module M00001.
(7) Glycerone phosphate + D-Glyceraldehyde 3-phosphate <=> D-Fructose 1,6-bisphosphate. Reaction R01068 (IM816_14620), as in step 4 of module M00001.
(8) D-Fructose 1,6-bisphosphate <=> D-Fructose 6-phosphate. D-Fructose 1,6-bisphosphate + H2O <=> D-Fructose 6-phosphate + Orthophosphate (R00762, EC 3.1.3.11). Catalysed by fructose-1,6-bisphosphatase I: IM816_18395.

Deoxyribonucleotide biosynthesis, ADP/GDP/CDP/UDP => dATP/dGTP/dCTP/dUTP (module M00053, complete in this genome):
(1) ADP <=> dADP. dADP + Thioredoxin disulfide + H2O <=> Thioredoxin + ADP (R02017, EC 1.17.4.1). Catalysed by ribonucleoside-diphosphate reductase alpha chain: IM816_01360, IM816_02515; ribonucleoside-diphosphate reductase beta chain: IM816_01355.
(2) dADP <=> dATP. ATP + dADP <=> ADP + dATP (R01137, EC 2.7.4.6). Catalysed by nucleoside-diphosphate kinase: ndk (IM816_09635).
(3) New starting compound: GDP <=> dGDP. dGDP + Thioredoxin disulfide + H2O <=> GDP + Thioredoxin (R02019, EC 1.17.4.1). Catalysed by ribonucleoside-diphosphate reductase alpha chain: IM816_01360, IM816_02515; ribonucleoside-diphosphate reductase beta chain: IM816_01355.
(4) dGDP <=> dGTP. ATP + dGDP <=> ADP + dGTP (R01857, EC 2.7.4.6). Catalysed by nucleoside-diphosphate kinase: ndk.
(5) New starting compound: CDP <=> dCDP. dCDP + Thioredoxin disulfide + H2O <=> Thioredoxin + CDP (R02024, EC 1.17.4.1). Catalysed by ribonucleoside-diphosphate reductase alpha chain: IM816_01360, IM816_02515; ribonucleoside-diphosphate reductase beta chain: IM816_01355.
(6) dCDP <=> dCTP. ATP + dCDP <=> ADP + dCTP (R02326, EC 2.7.4.6). Catalysed by nucleoside-diphosphate kinase: ndk.
(7) New starting compound: UDP <=> dUDP. dUDP + Thioredoxin disulfide + H2O <=> Thioredoxin + UDP (R02018, EC 1.17.4.1). Catalysed by ribonucleoside-diphosphate reductase alpha chain: IM816_01360, IM816_02515; ribonucleoside-diphosphate reductase beta chain: IM816_01355.
(8) dUDP <=> dUTP. ATP + dUDP <=> ADP + dUTP (R02331, EC 2.7.4.6). Catalysed by nucleoside-diphosphate kinase: ndk.

PreQ1 biosynthesis, GTP => 7-Aminomethyl-7-deazaguanine (module M00988, complete in this genome):
(1) GTP <=> Formamidopyrimidine nucleoside triphosphate. GTP + H2O <=> Formamidopyrimidine nucleoside triphosphate (R00428, EC 3.5.4.16). Catalysed by GTP cyclohydrolase IA: folE (IM816_02085); GTP cyclohydrolase IB: IM816_11990.
(2) Formamidopyrimidine nucleoside triphosphate <=> 2,5-Diaminopyrimidine nucleoside triphosphate. Formamidopyrimidine nucleoside triphosphate + H2O <=> 2,5-Diaminopyrimidine nucleoside triphosphate + Formate (R05046, EC 3.5.4.16). Catalysed by GTP cyclohydrolase IA: folE; GTP cyclohydrolase IB: IM816_11990.
(3) 2,5-Diaminopyrimidine nucleoside triphosphate <=> 2,5-Diamino-6-(5'-triphosphoryl-3',4'-trihydroxy-2'-oxopentyl)-amino-4-oxopyrimidine (R05048, EC 3.5.4.16). Catalysed by GTP cyclohydrolase IA: folE; GTP cyclohydrolase IB: IM816_11990.
(4) 2,5-Diamino-6-(5'-triphosphoryl-3',4'-trihydroxy-2'-oxopentyl)-amino-4-oxopyrimidine <=> 7,8-Dihydroneopterin 3'-triphosphate. 7,8-Dihydroneopterin 3'-triphosphate + H2O <=> 2,5-Diamino-6-(5'-triphosphoryl-3',4'-trihydroxy-2'-oxopentyl)-amino-4-oxopyrimidine (R04639, EC 3.5.4.16). Catalysed by GTP cyclohydrolase IA: folE; GTP cyclohydrolase IB: IM816_11990.
(5) 7,8-Dihydroneopterin 3'-triphosphate <=> 6-Carboxy-5,6,7,8-tetrahydropterin. 7,8-Dihydroneopterin 3'-triphosphate + H2O <=> 6-Carboxy-5,6,7,8-tetrahydropterin + Acetaldehyde + Triphosphate (R09959, EC 4.1.2.50). Catalysed by 6-pyruvoyltetrahydropterin/6-carboxytetrahydropterin synthase: queD (IM816_17515).
(6) 6-Carboxy-5,6,7,8-tetrahydropterin <=> 7-Carboxy-7-carbaguanine. 6-Carboxy-5,6,7,8-tetrahydropterin <=> 7-Carboxy-7-carbaguanine + Ammonia (R10002, EC 4.3.99.3). Catalysed by 7-carboxy-7-deazaguanine synthase: queE (IM816_03025).
(7) 7-Carboxy-7-carbaguanine <=> 7-Cyano-7-carbaguanine. 2 ATP + Ammonia + 7-Carboxy-7-carbaguanine <=> 2 AMP + 2 Diphosphate + 7-Cyano-7-carbaguanine (R09978, EC 6.3.4.20). Catalysed by 7-cyano-7-deazaguanine synthase: queC (IM816_03030).
(8) 7-Cyano-7-carbaguanine <=> 7-Aminomethyl-7-carbaguanine. 7-Aminomethyl-7-carbaguanine + 2 NADP+ <=> 7-Cyano-7-carbaguanine + 2 NADPH + 2 H+ (R07605, EC 1.7.1.13). Catalysed by 7-cyano-7-deazaguanine reductase: queF (IM816_01335).

Methylcitrate cycle (module M00982, complete in this genome):
(1) Oxaloacetate + Propanoyl-CoA <=> 2-Methylcitrate. 2-Methylcitrate + CoA <=> Propanoyl-CoA + Oxaloacetate + H2O (R00931, EC 2.3.3.5). Catalysed by 2-methylcitrate synthase: prpC.
(2) 2-Methylcitrate <=> 2-Methyl-trans-aconitate. Reaction R11263. No gene is listed for this step.
(3) 2-Methyl-trans-aconitate <=> (Z)-But-2-ene-1,2,3-tricarboxylate. Reaction R11264. No gene is listed for this step.
- Alternative to steps 2-3: 2-Methylcitrate <=> (Z)-But-2-ene-1,2,3-tricarboxylate. 2-Methylcitrate <=> (Z)-But-2-ene-1,2,3-tricarboxylate + H2O (R04424, EC 4.2.1.79). Catalysed by 2-methylcitrate dehydratase: IM816_04140.
(4) (Z)-But-2-ene-1,2,3-tricarboxylate <=> (2S,3R)-3-Hydroxybutane-1,2,3-tricarboxylate. (2S,3R)-3-Hydroxybutane-1,2,3-tricarboxylate <=> (Z)-But-2-ene-1,2,3-tricarboxylate + H2O (R04425, EC 4.2.1.99). Catalysed by aconitate hydratase A / 2-methylisocitrate dehydratase: acnA.
(5) (2S,3R)-3-Hydroxybutane-1,2,3-tricarboxylate <=> Succinate. (2S,3R)-3-Hydroxybutane-1,2,3-tricarboxylate <=> Pyruvate + Succinate (R00409, EC 4.1.3.30). Catalysed by isocitrate/methylisocitrate lyase: aceA (IM816_17345); methylisocitrate lyase: prpB (IM816_04085).
(6) Succinate <=> Fumarate. Reaction R02164 (IM816_07750, IM816_07755, sdhC, sdhD), as in step 8 of module M00009.
(7) Fumarate <=> (S)-Malate. Reaction R01082 (IM816_07970, fumC, IM816_10740), as in step 9 of module M00009.
(8) (S)-Malate <=> Oxaloacetate. Reaction R00342 (IM816_07055), as in step 10 of module M00009. Alternatively: Reaction R00361 (mqo), as in step 10 of module M00009.

Shikimate pathway, phosphoenolpyruvate + erythrose-4P => chorismate (module M00022, complete in this genome):
(1) Phosphoenolpyruvate + D-Erythrose 4-phosphate <=> 2-Dehydro-3-deoxy-D-arabino-heptonate 7-phosphate. Phosphoenolpyruvate + D-Erythrose 4-phosphate + H2O <=> 2-Dehydro-3-deoxy-D-arabino-heptonate 7-phosphate + Orthophosphate (R01826, EC 2.5.1.54). Catalysed by 3-deoxy-7-phosphoheptulonate synthase: IM816_03980.
(2) 2-Dehydro-3-deoxy-D-arabino-heptonate 7-phosphate <=> 3-Dehydroquinate. 2-Dehydro-3-deoxy-D-arabino-heptonate 7-phosphate <=> 3-Dehydroquinate + Orthophosphate (R03083, EC 4.2.3.4). Catalysed by 3-dehydroquinate synthase: IM816_04590.
(3) 3-Dehydroquinate <=> 3-Dehydroshikimate. 3-Dehydroquinate <=> 3-Dehydroshikimate + H2O (R03084, EC 4.2.1.10). Catalysed by 3-dehydroquinate dehydratase II: aroQ (IM816_16195).
(4) 3-Dehydroshikimate <=> Shikimate. Shikimate + NADP+ <=> 3-Dehydroshikimate + NADPH + H+ (R02413, EC 1.1.1.25). Catalysed by shikimate dehydrogenase: aroE (IM816_00145).
(5) Shikimate <=> Shikimate 3-phosphate. ATP + Shikimate <=> ADP + Shikimate 3-phosphate (R02412, EC 2.7.1.71). Catalysed by shikimate kinase: IM816_04595.
(6) Shikimate 3-phosphate <=> 5-O-(1-Carboxyvinyl)-3-phosphoshikimate. Phosphoenolpyruvate + Shikimate 3-phosphate <=> Orthophosphate + 5-O-(1-Carboxyvinyl)-3-phosphoshikimate (R03460, EC 2.5.1.19). Catalysed by 3-phosphoshikimate 1-carboxyvinyltransferase: aroA (IM816_05595).
(7) 5-O-(1-Carboxyvinyl)-3-phosphoshikimate <=> Chorismate. 5-O-(1-Carboxyvinyl)-3-phosphoshikimate <=> Chorismate + Orthophosphate (R01714, EC 4.2.3.5). Catalysed by chorismate synthase: aroC (IM816_06715).

UDP-MurNAc biosynthesis, Fru-6P => UDP-MurNAc (module M00995, complete in this genome):
(1) D-Fructose 6-phosphate <=> D-Glucosamine 6-phosphate. L-Glutamine + D-Fructose 6-phosphate <=> L-Glutamate + D-Glucosamine 6-phosphate (R00768, EC 2.6.1.16). Catalysed by glutamine---fructose-6-phosphate transaminase (isomerizing): IM816_00530, glmS (IM816_14545).
(2) D-Glucosamine 6-phosphate <=> alpha-D-Glucosamine 1-phosphate. alpha-D-Glucosamine 1-phosphate <=> D-Glucosamine 6-phosphate (R02060, EC 5.4.2.10). Catalysed by phosphoglucosamine mutase: glmM (IM816_08200).
(3) alpha-D-Glucosamine 1-phosphate <=> N-Acetyl-alpha-D-glucosamine 1-phosphate. Acetyl-CoA + alpha-D-Glucosamine 1-phosphate <=> CoA + N-Acetyl-alpha-D-glucosamine 1-phosphate (R05332, EC 2.3.1.157). Catalysed by bifunctional UDP-N-acetylglucosamine pyrophosphorylase / glucosamine-1-phosphate N-acetyltransferase: glmU (IM816_17455).
(4) N-Acetyl-alpha-D-glucosamine 1-phosphate <=> UDP-N-acetyl-alpha-D-glucosamine. UTP + N-Acetyl-alpha-D-glucosamine 1-phosphate <=> Diphosphate + UDP-N-acetyl-alpha-D-glucosamine (R00416, EC 2.7.7.23). Catalysed by bifunctional UDP-N-acetylglucosamine pyrophosphorylase / glucosamine-1-phosphate N-acetyltransferase: glmU.
(5) UDP-N-acetyl-alpha-D-glucosamine <=> UDP-N-acetyl-3-(1-carboxyvinyl)-D-glucosamine. Phosphoenolpyruvate + UDP-N-acetyl-alpha-D-glucosamine <=> UDP-N-acetyl-3-(1-carboxyvinyl)-D-glucosamine + Orthophosphate (R00660, EC 2.5.1.7). Catalysed by UDP-N-acetylglucosamine 1-carboxyvinyltransferase: murA (IM816_14210).
(6) UDP-N-acetyl-3-(1-carboxyvinyl)-D-glucosamine <=> UDP-N-acetylmuramate. UDP-N-acetylmuramate + NAD+ <=> UDP-N-acetyl-3-(1-carboxyvinyl)-D-glucosamine + NADH + H+ (R03191, EC 1.3.1.98). Catalysed by UDP-N-acetylmuramate dehydrogenase: murB (IM816_12530). Alternatively: UDP-N-acetylmuramate + NADP+ <=> UDP-N-acetyl-3-(1-carboxyvinyl)-D-glucosamine + NADPH + H+ (R03192, EC 1.3.1.98). Catalysed by UDP-N-acetylmuramate dehydrogenase: murB.

Tryptophan biosynthesis, chorismate => tryptophan (module M00023, complete in this genome):
(1) Chorismate <=> Anthranilate. Chorismate + Ammonia <=> Anthranilate + Pyruvate + H2O (R00985, EC 4.1.3.27). Catalysed by anthranilate synthase component I: IM816_02475; anthranilate synthase component II: IM816_16600. Alternatively: Chorismate + L-Glutamine <=> Anthranilate + Pyruvate + L-Glutamate (R00986, EC 4.1.3.27). Catalysed by anthranilate synthase component I: IM816_02475; anthranilate synthase component II: IM816_16600.
(2) Anthranilate <=> N-(5-Phospho-D-ribosyl)anthranilate. N-(5-Phospho-D-ribosyl)anthranilate + Diphosphate <=> Anthranilate + 5-Phospho-alpha-D-ribose 1-diphosphate (R01073, EC 2.4.2.18). Catalysed by anthranilate phosphoribosyltransferase: trpD (IM816_16595).
(3) N-(5-Phospho-D-ribosyl)anthranilate <=> 1-(2-Carboxyphenylamino)-1-deoxy-D-ribulose 5-phosphate (R03509, EC 5.3.1.24). Catalysed by phosphoribosylanthranilate isomerase: IM816_06745.
(4) 1-(2-Carboxyphenylamino)-1-deoxy-D-ribulose 5-phosphate <=> Indoleglycerol phosphate. 1-(2-Carboxyphenylamino)-1-deoxy-D-ribulose 5-phosphate <=> Indoleglycerol phosphate + CO2 + H2O (R03508, EC 4.1.1.48). Catalysed by indole-3-glycerol phosphate synthase: trpC (IM816_16590).
(5) Indoleglycerol phosphate <=> L-Tryptophan. L-Serine + Indoleglycerol phosphate <=> L-Tryptophan + D-Glyceraldehyde 3-phosphate + H2O (R02722, EC 4.2.1.20). Catalysed by tryptophan synthase alpha chain: IM816_06755; tryptophan synthase beta chain: trpB (IM816_06750).

Glyoxylate cycle (module M00012, complete in this genome):
(1) Acetyl-CoA + Oxaloacetate <=> Citrate. Reaction R00351 (IM816_16140, prpC), as in step 1 of module M00009.
(2) Citrate <=> cis-Aconitate. Reaction R01325 (acnA), as in step 2 of module M00009.
(3) cis-Aconitate <=> Isocitrate. Reaction R01900 (acnA), as in step 2 of module M00009.
(4) Isocitrate <=> Glyoxylate. Isocitrate <=> Succinate + Glyoxylate (R00479, EC 4.1.3.1). Catalysed by isocitrate/methylisocitrate lyase: aceA.
(5) Acetyl-CoA + Glyoxylate <=> (S)-Malate. (S)-Malate + CoA <=> Acetyl-CoA + H2O + Glyoxylate (R00472, EC 2.3.3.9). Catalysed by malate synthase: IM816_17340.
(6) (S)-Malate <=> Oxaloacetate. Reaction R00342 (IM816_07055), as in step 10 of module M00009.

Threonine biosynthesis, aspartate => homoserine => threonine (module M00018, complete in this genome):
(1) L-Aspartate <=> 4-Phospho-L-aspartate. Reaction R00480 (IM816_03470), as in step 1 of module M00016.
(2) 4-Phospho-L-aspartate <=> L-Aspartate 4-semialdehyde. Reaction R02291 (IM816_06725), as in step 2 of module M00016.
(3) L-Aspartate 4-semialdehyde <=> L-Homoserine. L-Homoserine + NAD+ <=> L-Aspartate 4-semialdehyde + NADH + H+ (R01773, EC 1.1.1.3). Catalysed by homoserine dehydrogenase: IM816_01190, IM816_13955. Alternatively: L-Homoserine + NADP+ <=> L-Aspartate 4-semialdehyde + NADPH + H+ (R01775, EC 1.1.1.3). Catalysed by homoserine dehydrogenase: IM816_01190, IM816_13955.
(4) L-Homoserine <=> O-Phospho-L-homoserine. ATP + L-Homoserine <=> ADP + O-Phospho-L-homoserine (R01771, EC 2.7.1.39). Catalysed by homoserine kinase: IM816_01185.
(5) O-Phospho-L-homoserine <=> L-Threonine. O-Phospho-L-homoserine + H2O <=> L-Threonine + Orthophosphate (R01466, EC 4.2.3.1). Catalysed by threonine synthase: thrC (IM816_01180).

Pyrimidine deoxyribonucleotide biosynthesis, UDP => dTTP (module M00938, complete in this genome):
(1) UDP <=> dUDP. Reaction R02018 (IM816_01360, IM816_02515, IM816_01355), as in step 7 of module M00053.
(2) dUDP <=> dUTP. Reaction R02331 (ndk), as in step 8 of module M00053.
(3) dUTP <=> dUMP. dUTP + H2O <=> dUMP + Diphosphate (R02100, EC 3.6.1.23). Catalysed by dUTP diphosphatase: dut (IM816_00880).
(4) dUMP <=> dTMP. dUMP + 5,10-Methylenetetrahydrofolate <=> Dihydrofolate + dTMP (R02101, EC 2.1.1.45). Catalysed by thymidylate synthase: thyA (IM816_12860).
(5) dTMP <=> dTDP. ATP + dTMP <=> ADP + dTDP (R02094, EC 2.7.4.9). Catalysed by dTMP kinase: IM816_11180.
(6) dTDP <=> dTTP. ATP + dTDP <=> ADP + dTTP (R02093, EC 2.7.4.6). Catalysed by nucleoside-diphosphate kinase: ndk.

Adenine ribonucleotide degradation, AMP => Urate (module M00958, complete in this genome):
(1) AMP <=> IMP. Reaction R00181. No gene is listed for this step.
(2) IMP <=> Inosine. IMP + H2O <=> Inosine + Orthophosphate (R01126, EC 3.1.3.5). Catalysed by 5'-nucleotidase: IM816_12595; 5'/3'-nucleotidase: surE (IM816_11545).
